Pathway: Ribosome - Mycobacterium intracellulare subsp. intracellulare
KEGG pathway mid03010
Organism: Mycobacterium intracellulare subsp. intracellulare (Prokaryotes > Bacteria > Actinomycetota > Mycobacterium)
Genes are placed on KEGG's reference pathway by orthology. The organism may not use every step.
Class: Genetic Information Processing > Translation

## Genes
- MIP_04421: 30S ribosomal protein S1 [K02945]
- MIP_05412: 30S ribosomal protein S2 [K02967]
- MIP_06609: 30S ribosomal protein S3 [K02982]
- MIP_06442: 30S ribosomal protein S4 [K02986]
- MIP_06514: 30S ribosomal protein S5 [K02988]
- MIP_00098: 30S ribosomal protein S6 [K02990]
- MIP_06649: 30S ribosomal protein S7 [K02992]
- MIP_06517: 30S ribosomal protein S8 [K02994]
- MIP_06424: 30S ribosomal protein S9 [K02996]
- MIP_06619: 30S ribosomal protein S10 [K02946]
- MIP_06443: 30S ribosomal protein S11 [K02948]
- MIP_06650: 30S ribosomal protein S12 [K02950]
- MIP_06445: 30S ribosomal protein S13 [K02952]
- MIP_07241: 30S ribosomal protein S14 [K02954]
- MIP_06518: 30S ribosomal protein S14 type Z [K02954]
- MIP_05276: 30S ribosomal protein S15 [K02956]
- MIP_05441: 30S ribosomal protein S16 [K02959]
- MIP_06605: 30S ribosomal protein S17 [K02961]
- MIP_00100: 30S ribosomal protein S18 1 [K02963]
- MIP_07242: 30S ribosomal protein S18 2 [K02963]
- MIP_06611: 30S ribosomal protein S19 [K02965]
- MIP_02584: 30S ribosomal protein S20 [K02968]
- MIP_06701: 50S ribosomal protein L1 [K02863]
- MIP_06612: 50S ribosomal protein L2 [K02886]
- MIP_06617: 50S ribosomal protein L3 [K02906]
- MIP_06614: 50S ribosomal protein L4 [K02926]
- MIP_06520: 50S ribosomal protein L5 [K02931]
- MIP_06516: 50S ribosomal protein L6 [K02933]
- MIP_06679: 50S ribosomal protein L7/L12 [K02935]
- MIP_00102: 50S ribosomal protein L9 [K02939]
- MIP_06680: 50S ribosomal protein L10 [K02864]
- MIP_06704: 50S ribosomal protein L11 [K02867]
- MIP_06425: 50S ribosomal protein L13 [K02871]
- MIP_06524: 50S ribosomal protein L14 [K02874]
- MIP_06511: 50S ribosomal protein L15 [K02876]
- MIP_06607: 50S ribosomal protein L16 [K02878]
- MIP_06440: 50S ribosomal protein L17 [K02879]
- MIP_06515: 50S ribosomal protein L18 [K02881]
- MIP_05433: 50S ribosomal protein L19 [K02884]
- MIP_04360: 50S ribosomal protein L20 [K02887]
- MIP_02528: 50S ribosomal protein L21 [K02888]
- MIP_06610: 50S ribosomal protein L22 [K02890]
- MIP_06613: 50S ribosomal protein L23 [K02892]
- MIP_06521: 50S ribosomal protein L24 [K02895]
- MIP_01700: 50S ribosomal protein L25/general stress protein Ctc [K02897]
- MIP_02529: 50S ribosomal protein L27 [K02899]
- MIP_05504: Putative 50S ribosomal protein L28 [K02902]
- MIP_07239: 50S ribosomal protein L28-2 [K02902]
- MIP_06606: 50S ribosomal protein L29 [K02904]
- MIP_06513: 50S ribosomal protein L30 [K02907]
- MIP_02169: 50S ribosomal protein L31 [K02909]
- MIP_07237: Hypothetical protein [K02909]
- MIP_01593: 50S ribosomal protein L32 [K02911]
- MIP_07240: 50S ribosomal protein L33 1 [K02913]
- MIP_06712: 50S ribosomal protein L33 1 [K02913]
- MIP_04362: 50S ribosomal protein L35 [K02916]
- MIP_06446: 50S ribosomal protein L36 [K02919]
- MIP_r01: 16S ribosomal RNA [K01977]
- MIP_r02: 23S ribosomal RNA [K01980]
- MIP_r03: 5S ribosomal RNA [K01985]
